Model Exported from COBRA Toolbox (h-escoffier/MetabolicMediaLibrary): Transport, golgi apparatus
Organism: Homo sapiens
116 reactions and 28 genes.

reaction | equation | compartment | EC | gene rule | PMID
ACGAGBSIDEtg: Acgagbside Hs Intracellular Transport | Alpha-GalNac-Globoside [cytoplasm] ⇌ Alpha-GalNac-Globoside [Golgi] | several | - | - | 15907394
ACGALFUCGALACGALFUC12GAL14ACGLCGALGLUSIDEtg: Blood Group Intracellular Transport | Type Iiia Glycolipid [Golgi] ⇌ Type Iiia Glycolipid [cytoplasm] | several | - | - | -
ACGALFUCGALACGALFUCGALACGLCGAL14ACGLCGALGLUSIDEtg: Blood Group Intracellular Transport | Type Iiiab [Golgi] ⇌ Type Iiiab [cytoplasm] | several | - | - | -
ACGALtlg: N-Acetyl-Galactosamine Intracellular Transport | N-Acetyl-D-Galactosamine [Golgi] ⇌ N-Acetyl-D-Galactosamine [cytoplasm] | several | - | - | -
ACGBGBSIDEtg: Acgbgbside Hs Intracellular Transport | Beta-GalNac-Globoside [cytoplasm] ⇌ Beta-GalNac-Globoside [Golgi] | several | - | - | 15907394
ACN13ACNGALGBSIDEtg: Acn13Acngalgbside Hs Intracellular Transport | Sialyl-(1,3)-Sialyl-(2,6)-Galactosylgloboside [cytoplasm] ⇌ Sialyl-(1,3)-Sialyl-(2,6)-Galactosylgloboside [Golgi] | several | - | - | 8206147
ACN23ACNGALGBSIDEtg: Acn23Acngalgbside Intracellular Transport | Salyl-(2,3)-Sialyl-(2,6)-Galactosylgloboside [cytoplasm] ⇌ Salyl-(2,3)-Sialyl-(2,6)-Galactosylgloboside [Golgi] | several | - | - | -
ACNACNGAL14ACGLCGALGLUSIDEtg: Blood Group Intracellular Transport | 3',8'-LD1 [Golgi] ⇌ 3',8'-LD1 [cytoplasm] | several | - | - | -
ACNACNGALGBSIDEtg: Acnacngalgbside Hs Intracellular Transport | Disialyl-Galactosylgloboside [cytoplasm] ⇌ Disialyl-Galactosylgloboside [Golgi] | several | - | - | 8206147
ACNGALACGLCGAL14ACGLCGALGLUSIDEtg: Blood Group Intracellular Transport | Vi3Neuac-Nlc6Cer [Golgi] ⇌ Vi3Neuac-Nlc6Cer [cytoplasm] | several | - | - | -
ACtg: Acetate Transport, Golgi Apparatus | Acetate [cytoplasm] ⇌ Acetate [Golgi] | several | - | - | 15755952
CERT1gt: Ceramide Transport Protein | N-Acylsphingosine [cytoplasm] ⇌ N-Acylsphingosine [Golgi] | several | - | CERT1 | 12803919, 14685229, 15596449, 15907394
CERT2gt: Ceramide Transport Protein | D-Glucosyl-N-Acylsphingosine [cytoplasm] ⇌ D-Glucosyl-N-Acylsphingosine [Golgi] | several | - | CERT1 | 12803919, 14685229, 15596449, 15907394
CHOLPtg: Choline Phosphate Intracellular Transport | Choline Phosphate [cytoplasm] ⇌ Choline Phosphate [Golgi] | several | - | - | -
CHOLtg: Choline Intracellular Transport | Choline [Golgi] ⇌ Choline [cytoplasm] | several | - | - | -
CO2tg: CO2 Golgi Transport | CO2 [cytoplasm] ⇌ CO2 [Golgi] | several | - | - | -
COAtg: Transport of Coenzyme A (Diffusion), Golgi Apparatus | CoA [cytoplasm] ⇌ CoA [Golgi] | several | - | - | -
DIGALSGALSIDEtg: Digalsgalside Hs Intracellular Transport | Digalactosylceramidesulfate [cytoplasm] ⇌ Digalactosylceramidesulfate [Golgi] | several | - | - | 8206147
DIGALSIDEtg: Digalside Hs Intracellular Transport | Digalactosylceramide [cytoplasm] ⇌ Digalactosylceramide [Golgi] | several | - | - | -
F1Atg: Transport of F1Alpha  (from Golgi to Lysosome) | F1Alpha [Golgi] ⇌ F1Alpha [lysosome] | several | - | - | -
FUC13GALACGLCGAL14ACGLCGALGLUSIDEtg: Blood Group Intracellular Transport | Iii3Fuc-Nlc6Cer [Golgi] ⇌ Iii3Fuc-Nlc6Cer [cytoplasm] | several | - | - | -
FUC14GALACGLCGALGLUSIDEtg: Blood Group Intracellular Transport | Lea Glycolipid [Golgi] ⇌ Lea Glycolipid [cytoplasm] | several | - | - | -
FUCACGALFUCGALACGLCGALGLUSIDEtg: Blood Group Intracellular Transport | (Gal)2 (GalNac)1 (Glc)1 (GlcNac)1 (LFuc)2 (Cer)1 [Golgi] ⇌ (Gal)2 (GalNac)1 (Glc)1 (GlcNac)1 (LFuc)2 (Cer)1 [cytoplasm] | several | - | - | -
FUCACNGAL14ACGLCGALGLUSIDEtg: Blood Group Intracellular Transport | Iv3-A-Neuac,Iii3-A-Fuc-Nlc4Cer [Golgi] ⇌ Iv3-A-Neuac,Iii3-A-Fuc-Nlc4Cer [cytoplasm] | several | - | - | -
FUCACNGALACGLCGALGLUSIDEtg: Blood Group Intracellular Transport | Iv3-A-Neu5Ac,Iii4-A-Fuc-Lc4Cer [Golgi] ⇌ Iv3-A-Neu5Ac,Iii4-A-Fuc-Lc4Cer [cytoplasm] | several | - | - | -
FUCFUC12GAL14ACGLCGALGLUSIDEtg: Blood Group Intracellular Transport | Ley Glycolipid [Golgi] ⇌ Ley Glycolipid [cytoplasm] | several | - | - | -
FUCFUC132GALACGLCGAL14ACGLCGALGLUSIDEtg: Blood Group Intracellular Transport | V3Fuc,Iii3Fuc-Nlc6Cer [Golgi] ⇌ V3Fuc,Iii3Fuc-Nlc6Cer [cytoplasm] | several | - | - | -
FUCFUCFUCGALACGLC13GALACGLCGAL14ACGLCGALGLUSIDEtg: Blood Group Intracellular Transport | (Gal)4 (Glc)1 (GlcNac)3 (LFuc)3 (Cer)1 [Golgi] ⇌ (Gal)4 (Glc)1 (GlcNac)3 (LFuc)3 (Cer)1 [cytoplasm] | several | - | - | -
FUCFUCFUCGALACGLCGAL14ACGLCGALGLUSIDEtg: Blood Group Intracellular Transport | (Gal)3 (Glc)1 (GlcNac)2 (LFuc)3 (Cer)1 [Golgi] ⇌ (Gal)3 (Glc)1 (GlcNac)2 (LFuc)3 (Cer)1 [cytoplasm] | several | - | - | -
FUCFUCGALACGLCGALGLUSIDEtg: Blood Group Intracellular Transport | Leb Glycolipid [Golgi] ⇌ Leb Glycolipid [cytoplasm] | several | - | - | -
FUCGAL14ACGLCGALGLUSIDEtg: Blood Group Intracellular Transport | Lacto-N-Fucopentaosyl Iii Ceramide [Golgi] ⇌ Lacto-N-Fucopentaosyl Iii Ceramide [cytoplasm] | several | - | - | -
FUCGALFUCGALACGLCGALGLUSIDEtg: Blood Group Intracellular Transport | (Gal)3 (Glc)1 (GlcNac)1 (LFuc)2 (Cer)1 [Golgi] ⇌ (Gal)3 (Glc)1 (GlcNac)1 (LFuc)2 (Cer)1 [cytoplasm] | several | - | - | -
FUCGALGBSIDEtg: Transport of Fucosyl Galactosylgloboside, Golgi Apparatus | Fucosyl Galactosylgloboside [cytoplasm] ⇌ Fucosyl Galactosylgloboside [Golgi] | several | - | - | 8206147
GALACGLCGALGBSIDEtg: Transport of Gal-GlcNac-Gal Globoside, Golgi Apparatus | Gal-GlcNac-Gal Globoside [cytoplasm] ⇌ Gal-GlcNac-Gal Globoside [Golgi] | several | - | - | 8206147
GALFUC12GAL14ACGLCGALGLUSIDEtg: Blood Group Intracellular Transport | (Gal)3 (Glc)1 (GlcNac)1 (LFuc)1 (Cer)1 [Golgi] ⇌ (Gal)3 (Glc)1 (GlcNac)1 (LFuc)1 (Cer)1 [cytoplasm] | several | - | - | -
GALFUCGALACGLCGAL14ACGLCGALGLUSIDEtg: Blood Group Intracellular Transport | (Gal)4 (Glc)1 (GlcNac)2 (LFuc)1 (Cer)1 [Golgi] ⇌ (Gal)4 (Glc)1 (GlcNac)2 (LFuc)1 (Cer)1 [cytoplasm] | several | - | - | -
GALGALFUCFUCGALACGLCGALACGLCGAL14ACGLCGALGLUSIDEtg: Blood Group Intracellular Transport | (Gal)6 (Glc)1 (GlcNac)3 (LFuc)2 (Cer)1 [Golgi] ⇌ (Gal)6 (Glc)1 (GlcNac)3 (LFuc)2 (Cer)1 [cytoplasm] | several | - | - | -
GALGALGALTHCRMtg: Transport of Gal-Gal-Gal-Gal-Gal-Glc-Cer | Gal-Gal-Gal-Gal-Gal-Glc-Cer [cytoplasm] ⇌ Gal-Gal-Gal-Gal-Gal-Glc-Cer [Golgi] | several | - | - | 8206147
GALGLUSIDEtg: Transport of Galactosyl Glucosyl Ceramide | Galactosyl Glucosyl Ceramide [cytoplasm] ⇌ Galactosyl Glucosyl Ceramide [Golgi] | several | - | - | -
GALSIDEtg: Galactocerebroside Intracellular Transport | D-Galactosyl-N-Acylsphingosine [cytoplasm] ⇌ D-Galactosyl-N-Acylsphingosine [Golgi] | several | - | - | -
GD1B2tg: Transport of Gd1Beta | Gd1Beta [cytoplasm] ⇌ Gd1Beta [Golgi] | several | - | - | 8206147
GD1Ctg: Transport of Gd1C | Gd1C [cytoplasm] ⇌ Gd1C [Golgi] | several | - | - | 8206147
GDPtg: Transport of Guanosine-5'-Diphosphate | GDP [cytoplasm] ⇌ GDP [Golgi] | several | - | - | -
HMR_7743 | H+ [cytoplasm] + GDP [cytoplasm] ⇌ H+ [Golgi] + GDP [Golgi] | several | - | KPNA6 or XPO7 or XPO6 | -
GLCtg: Glucose Transport, Golgi Apparatus | D-Glucose [cytoplasm] ⇌ D-Glucose [Golgi] | several | - | SLC2A1 | 15384581
GP1CALPHAtg: Transport of Gp1C Alpha | Gp1C Alpha [cytoplasm] ⇌ Gp1C Alpha [Golgi] | several | - | - | 8206147
GP1Ctg: Transport of Gp1C | Gp1C [cytoplasm] ⇌ Gp1C [Golgi] | several | - | - | 8206147
GQ1BALPHAtg: Transport of Gq1Balpha | Gq1Balpha [cytoplasm] ⇌ Gq1Balpha [Golgi] | several | - | - | 8206147
GQ1Btg: Transport of Gq1B | Gq1B [cytoplasm] ⇌ Gq1B [Golgi] | several | - | - | 8206147
GT1Atg: Transport of Gt1A | Gt1A [cytoplasm] ⇌ Gt1A [Golgi] | several | - | - | 8206147
H2Otg: H2O Transport, Golgi Apparatus | H2O [cytoplasm] ⇌ H2O [Golgi] | several | - | - | -
Htg: Proton Diffusion, Golgi Apparatus | H+ [Golgi] ⇌ H+ [cytoplasm] | several | - | - | -
Kt3g: Potassium Transport via Proton Antiport | H+ [Golgi] + Potassium [cytoplasm] ⇌ H+ [cytoplasm] + Potassium [Golgi] | several | - | SLC9A7 or SLC9A8 | 11279194, 15522866
MANtg: Mannose Efflux from Golgi Apparatus | D-Mannose [Golgi] → D-Mannose [cytoplasm] | several | - | - | -
NAt3_1g: Sodium Proton Antiporter (H:Na Is 1:1) | Sodium [cytoplasm] + H+ [Golgi] ⇌ H+ [cytoplasm] + Sodium [Golgi] | several | - | SLC9A7 or SLC9A8 | 11279194, 15522866
OAGD3tg: Transport of 9-O-Acetylated Gd3, Golgi Apparatus | 9-O-Acetylated Gd3 [cytoplasm] ⇌ 9-O-Acetylated Gd3 [Golgi] | several | - | - | 8206147
OAGT3tg: Transport of 9-O-Acetylated Gt3, Golgi Apparatus | 9-O-Acetylated Gt3 [cytoplasm] ⇌ 9-O-Acetylated Gt3 [Golgi] | several | - | - | 8206147
PA_HStg: Phosphatidate Scramblase | Phosphatidate [cytoplasm] ⇌ Phosphatidate [Golgi] | several | - | - | 10856717
PAPStg: 3'-Phosphoadenylyl Sufate Golgi Transport | 3'-Phosphoadenylyl Sulfate [cytoplasm] ⇌ 3'-Phosphoadenylyl Sulfate [Golgi] | several | - | SLC35B2 | 12716889
PAPtg: Adenosine 3', 5'-Bisphosphate Golgi Transport | Adenosine 3,5-Bismonophosphate [Golgi] → Adenosine 3,5-Bismonophosphate [cytoplasm] | several | - | - | -
PCHOL_HStg: Phosphatidylcholine Scramblase | Phosphatidylcholine [cytoplasm] ⇌ Phosphatidylcholine [Golgi] | several | - | - | 10856717
PE_HStg: Phosphatidylethanolamine Scramblase | Phosphatidylethanolamine [cytoplasm] ⇌ Phosphatidylethanolamine [Golgi] | several | - | - | 10856717
PItg: Phosphate Transport, Golgi Apparatus | Orthophosphate [Golgi] → Orthophosphate [cytoplasm] | several | - | - | -
PS_HStg: Phosphatidylserine Scramblase | Phosphatidylserine [cytoplasm] ⇌ Phosphatidylserine [Golgi] | several | - | - | 10856717
Ser_Thrtg: Ser/Thr Transport (from Golgi to Lysosome) | Protein-Linked Serine Or Threonine Residue (O-Glycosylation Site) [Golgi] ⇌ Protein-Linked Serine Or Threonine Residue (O-Glycosylation Site) [lysosome] | several | - | - | 10811962, 11161786
SGALSIDEtg: Transport of Sulfatide Galactocerebroside | Sulfatide Galactocerebroside [cytoplasm] ⇌ Sulfatide Galactocerebroside [Golgi] | several | - | - | -
SPHMYLNtg: Sphingomyelin Intracellular Transport | Sphingomyelin [cytoplasm] ⇌ Sphingomyelin [Golgi] | several | - | - | 15907394
UDPGALt2g: UDPgalactose Transport, Golgi Apparatus | Uridine-5'-Diphosphate-D-Galactose [cytoplasm] → Uridine-5'-Diphosphate-D-Galactose [Golgi] | several | - | - | 11117433
UDPGALtg: UDP-Gal Golgi Transport via CMP Antiport | Uridine-5'-Diphosphate-D-Galactose [cytoplasm] + Uridine-5'-Monophosphate [Golgi] ⇌ Uridine-5'-Diphosphate-D-Galactose [Golgi] + Uridine-5'-Monophosphate [cytoplasm] | several | - | SLC35A2 | 11784306, 8889805, 9010752, 9399569, 9562625
UDPGLCAtg: UDPglca Golgi Transport via UMP Antiport | Uridine-5'-Diphosphate-Glucuronate [Golgi] + Uridine-5'-Monophosphate [cytoplasm] ⇌ Uridine-5'-Diphosphate-Glucuronate [cytoplasm] + Uridine-5'-Monophosphate [Golgi] | several | - | - | -
UDPGLCtg: UDP-Glc Golgi Transport via CMP Antiport | Uridine-5'-Diphosphate-Glucose [cytoplasm] + Uridine-5'-Monophosphate [Golgi] ⇌ Uridine-5'-Monophosphate [cytoplasm] + Uridine-5'-Diphosphate-Glucose [Golgi] | several | - | SLC35A3 or SLC35B4 or SLC35D2 | 10393322, 15082721, 15607426, 15911612, 1730575, 3093474
UDPXYLtg: UDP-Xyl Golgi Transport via CMP Antiport | Uridine-5'-Monophosphate [Golgi] + Uridine-5'-Diphosphate-Alpha-D-Xylose [cytoplasm] ⇌ Uridine-5'-Monophosphate [cytoplasm] + Uridine-5'-Diphosphate-Alpha-D-Xylose [Golgi] | several | - | SLC35B4 | 15911612, 1730575, 3093474
UGALNACtg: UDP-Galnac Golgi Transport via CMP Antiport | Uridine-5'-Monophosphate [Golgi] + Uridine-5'-Diphosphate-N-Acetyl-D-Galactosamine [cytoplasm] ⇌ Uridine-5'-Diphosphate-N-Acetyl-D-Galactosamine [Golgi] + Uridine-5'-Monophosphate [cytoplasm] | several | - | SLC35A2 | 11784306, 8889805, 9010752, 9399569, 9562625
UGLCNACtg: UDP-GlcNac Golgi Transport via CMP Antiport | Uridine-5'-Diphosphate-N-Acetyl-Alpha-D-Glucosamine [cytoplasm] + Uridine-5'-Monophosphate [Golgi] ⇌ Uridine-5'-Diphosphate-N-Acetyl-Alpha-D-Glucosamine [Golgi] + Uridine-5'-Monophosphate [cytoplasm] | several | - | SLC35D2 | 15082721, 15607426
HMR_0917 | Uridine-5'-Monophosphate [cytoplasm] → Uridine-5'-Monophosphate [Golgi] | several | - | - | -
XSERtg: Xyl-L-Ser (Protein) Transport from Endoplasmic Reticulum to Golgi Apparatus | Xyl-L-Ser (Protein) [endoplasmic_reticulum] → Xyl-L-Ser (Protein) [Golgi] | several | - | - | 8496172
GNCORE1t: Transport of gncore  1, Golgi Apparatus | GlcNac-Alpha-1,4-Core 1 [Golgi] ⇌ GlcNac-Alpha-1,4-Core 1 [cytoplasm] | several | - | - | -
GNCORE2t: Transport of gncore  2, Golgi Apparatus | GlcNac-Alpha-1,4-Core 2 [Golgi] ⇌ GlcNac-Alpha-1,4-Core 2 [cytoplasm] | several | - | - | -
DAG_HStg: Diacylglycerol Golgi Export | Diglyceride [Golgi] → Diglyceride [cytoplasm] | several | - | - | -
PHCRMtg: Phytoceramide Transport, Golgi Apparatus | Phytoceramide [cytoplasm] → Phytoceramide [Golgi] | several | - | - | -
SPHGNtg: Sphinganine Intracellular Transport | Sphinganine [cytoplasm] ⇌ Sphinganine [Golgi] | several | - | - | -
SPHINGStg: Sphingosine Intracellular Transport | Sphingosine [cytoplasm] ⇌ Sphingosine [Golgi] | several | - | - | -
DHCRMtg: Dihydroceramide Transport, Golgi Apparatus | Dihydroceramide [cytoplasm] → Dihydroceramide [Golgi] | several | - | - | -
PHSPHINGStg: Phytosphingosine Transport, from Golgi to Cytosol (Flippase?) | Phytosphingosine [Golgi] → Phytosphingosine [cytoplasm] | several | - | - | -
Rtotaltg: Fatty Acid Intracellular Transport | R Total [cytoplasm] ⇌ R Total [Golgi] | several | - | - | -
GD1Atg: Transport of Gd1A | N-Acetylneuraminosyl-D-Galactosyl-N-Acetyl-D-Galactosaminyl-(N-Acetylneuraminosyl)-D-Galactosyl-D-Glucosylceramide Dianion [Golgi] → N-Acetylneuraminosyl-D-Galactosyl-N-Acetyl-D-Galactosaminyl-(N-Acetylneuraminosyl)-D-Galactosyl-D-Glucosylceramide Dianion [cytoplasm] | several | - | - | -
ATPtg: ADP/ATP Transporter, Golgi | ATP [cytoplasm] + ADP [Golgi] → ADP [cytoplasm] + ATP [Golgi] | several | - | - | -
HMR_0652 | Cytidine-5'-Diphosphate-Ethanolamine [cytoplasm] ⇌ Cytidine-5'-Diphosphate-Ethanolamine [Golgi] | several | - | - | -
HMR_4313 | D-Sorbitol [cytoplasm] ⇌ D-Sorbitol [Golgi] | several | - | ARCN1 or COPE or COPA or COPB1 or COPG2 or COPG1 or COPB2 | -
HMR_4902 | Oxygen [cytoplasm] ⇌ Oxygen [Golgi] | several | - | - | -
HMR_4955: HMR 4955 | Disialyl-T Antigen [Golgi] → Disialyl-T Antigen [cytoplasm] | several | - | - | -
HMR_6577 | 1-Phosphatidyl-1D-Myo-Inositol [cytoplasm] ⇌ 1-Phosphatidyl-1D-Myo-Inositol [Golgi] | several | - | - | -
HMR_6578 | ATP [Golgi] ⇌ ATP [cytoplasm] | several | - | ARCN1 or COPE or COPA or COPB1 or COPG2 or COPG1 or COPB2 | -
HMR_7182: HMR 7182 | (Gal)1 (GalNAc)1 (GlcNAc)1 (Ser/Thr)1 [Golgi] → (Gal)1 (GalNAc)1 (GlcNAc)1 (Ser/Thr)1 [extracellular] | several | - | - | -
HMR_7330: HMR 7330 | (GlcNAc)7 (Man)3 (Asn)1 [Golgi] → (GlcNAc)7 (Man)3 (Asn)1 [extracellular] | several | - | - | -
HMR_7431: HMR 7431 | Protein-Linked Serine Residue (Glycosaminoglycan Attachment Site) [cytoplasm] ⇌ Protein-Linked Serine Residue (Glycosaminoglycan Attachment Site) [Golgi] | several | - | - | -
HMR_7432: HMR 7432 | Protein-Linked Serine Residue (Glycosaminoglycan Attachment Site) [Golgi] ⇌ Protein-Linked Serine Residue (Glycosaminoglycan Attachment Site) [lysosome] | several | - | - | -
HMR_7435 | Uridine-5'-Diphosphate-N-Acetyl-Alpha-D-Glucosamine [cytoplasm] → Uridine-5'-Diphosphate-N-Acetyl-Alpha-D-Glucosamine [Golgi] | several | - | - | -
HMR_7437: HMR 7437 | Sialyl-Tn Antigen [Golgi] → Sialyl-Tn Antigen [cytoplasm] | several | - | - | -
HMR_7759 | L-Citrulline [cytoplasm] ⇌ L-Citrulline [Golgi] | several | - | SFXN3 | -
HMR_7761 | Dopamine [cytoplasm] ⇌ Dopamine [Golgi] | several | - | SLC29A4 | -
HMR_8084: HMR 8084 | 3,5-Cyclic Guanosine Monophosphate [cytoplasm] ⇌ 3,5-Cyclic Guanosine Monophosphate [Golgi] | several | - | - | -
HMR_8086: HMR 8086 | 3,5-Cyclic Adenosine Monophosphate [cytoplasm] ⇌ 3,5-Cyclic Adenosine Monophosphate [Golgi] | several | - | - | -
HMR_9199 | Zinc [cytoplasm] → Zinc [Golgi] | several | - | SLC30A6 or SLC30A7 | -
HMR_9665: HMR 9665 | AMP [Golgi] ⇌ AMP [cytoplasm] | several | - | - | -
HMR_9666 | Phosphatidate-Ld-Pc-Pool [Golgi] → Phosphatidate-Ld-Pc-Pool [cytoplasm] | several | - | - | -
HMR_9667: HMR 9667 | ((N-Acetyl-D-Glucosaminyl)5-(Alpha-D-Mannosyl)2-Beta-D-Mannosyl-Diacetylchitobiosyl)-L-Asparagine (Protein) [Golgi] ⇌ ((N-Acetyl-D-Glucosaminyl)5-(Alpha-D-Mannosyl)2-Beta-D-Mannosyl-Diacetylchitobiosyl)-L-Asparagine (Protein) [cytoplasm] | several | - | - | -
HMR_9669: HMR 9669 | Core 5 [Golgi] ⇌ Core 5 [cytoplasm] | several | - | - | -
HMR_9670: HMR 9670 | Core 7 [Golgi] ⇌ Core 7 [cytoplasm] | several | - | - | -
HMR_9671: HMR 9671 | Core 8 [Golgi] ⇌ Core 8 [cytoplasm] | several | - | - | -
CHSTEROLtg: Cholesterol Efflux (ATP Depedent), Golgi Apparatus | H2O [cytoplasm] + ATP [cytoplasm] + Cholesterol [Golgi] → H+ [cytoplasm] + ADP [cytoplasm] + Orthophosphate [cytoplasm] + Cholesterol [cytoplasm] | several | 2.8.2.2 | ABCA1 | 10655069, 12600718
HMR_1916: HMR 1916 | Cholesterol [cytoplasm] ⇌ Cholesterol [Golgi] | several | - | HDLBP or NPC1 | -
CMPACNAtg: Transport of Cytidine-5'-Monophosphate-N-Acetyl-Beta-Neuraminate via CMP Antiport, Golgi Apparatus | Cytidine 5'-Monophosphate [Golgi] + Cytidine-5'-Monophosphate-N-Acetyl-Beta-Neuraminate [cytoplasm] ⇌ Cytidine 5'-Monophosphate [cytoplasm] + Cytidine-5'-Monophosphate-N-Acetyl-Beta-Neuraminate [Golgi] | several | - | SLC35A1 | 12759756, 9010752, 9644260
HMR_0717 | Cytidine 5'-Monophosphate [cytoplasm] ⇌ Cytidine 5'-Monophosphate [Golgi] | several | - | - | -
GDPFUCtg: Transport of Guanosine-5'-Diphosphate-L-Fucose via CMP Antiport, Golgi Apparatus | Guanosine-5'-Diphosphate-L-Fucose [cytoplasm] + Guanosine-5'-Monophosphate [Golgi] ⇌ Guanosine-5'-Diphosphate-L-Fucose [Golgi] + Guanosine-5'-Monophosphate [cytoplasm] | several | - | SLC35C1 | 11326279, 11326280
GMPtg: Transport of GMP, Golgi Apparatus | Guanosine-5'-Monophosphate [cytoplasm] ⇌ Guanosine-5'-Monophosphate [Golgi] | several | - | - | 7706277